Fatty acid metabolism - Brevibacillus formosus
KEGG pathway bfm01212
Organism: Brevibacillus formosus (Prokaryotes > Bacteria > Bacilli > Brevibacillus)
Genes are placed on KEGG's reference pathway by orthology. The organism may not use every step.
Class: Pathway map

## Fatty acid biosynthesis, initiation (module M00082, complete in this genome)
1) Acetyl-CoA => Malonyl-CoA. ATP + Acetyl-CoA + HCO3- <=> ADP + Orthophosphate + Malonyl-CoA (R00742, EC 6.4.1.2). Catalysed by acetyl-CoA carboxylase, biotin carboxylase subunit: BP422_06855, BP422_08610, BP422_14605; acetyl-CoA carboxylase carboxyl transferase subunit alpha: BP422_02045; acetyl-CoA carboxylase carboxyl transferase subunit beta: BP422_02040; acetyl-CoA carboxylase biotin carboxyl carrier protein: BP422_06850, BP422_08580, BP422_08605, BP422_14600.
2) Malonyl-CoA => Malonyl-[acyl-carrier protein]. Malonyl-CoA + Acyl-carrier protein <=> CoA + Malonyl-[acyl-carrier protein] (R01626, EC 2.3.1.39). Catalysed by [acyl-carrier-protein] S-malonyltransferase: BP422_10070, BP422_11105, BP422_13485.
3) From the substrate of step 1: Acetyl-CoA => Acetyl-[acyl-carrier protein]. Reaction R01624. No gene is listed for this step.
4) Acetyl-[acyl-carrier protein] + Malonyl-[acyl-carrier protein] => Acetoacetyl-[acp]. Acetyl-[acyl-carrier protein] + Malonyl-[acyl-carrier protein] <=> Acetoacetyl-[acp] + CO2 + Acyl-carrier protein (R04355, EC 2.3.1.179). Catalysed by 3-oxoacyl-[acyl-carrier-protein] synthase II: BP422_13470, BP422_17530.
- Alternative to steps 3-4: Acetyl-CoA + Malonyl-[acyl-carrier protein] => Acetoacetyl-[acp]. Acetyl-CoA + Malonyl-[acyl-carrier protein] <=> Acetoacetyl-[acp] + CoA + CO2 (R10707, EC 2.3.1.180). Catalysed by 3-oxoacyl-[acyl-carrier-protein] synthase III: BP422_04315, BP422_08140, BP422_13490, BP422_19075.

## beta-Oxidation (module M00087, partly present)
1) Palmitoyl-CoA => trans-Hexadec-2-enoyl-CoA. Reaction R01279. No gene is listed for this step.
2) trans-Hexadec-2-enoyl-CoA <=> (S)-3-Hydroxyhexadecanoyl-CoA. (S)-3-Hydroxyhexadecanoyl-CoA <=> trans-Hexadec-2-enoyl-CoA + H2O (R04738, EC 4.2.1.17). Catalysed by enoyl-CoA hydratase: BP422_20775; enoyl-CoA hydratase: BP422_03515.
3) (S)-3-Hydroxyhexadecanoyl-CoA <=> 3-Oxopalmitoyl-CoA. (S)-3-Hydroxyhexadecanoyl-CoA + NAD+ <=> 3-Oxopalmitoyl-CoA + NADH + H+ (R04737, EC 1.1.1.35). Catalysed by 3-hydroxyacyl-CoA dehydrogenase: BP422_20310.
4) 3-Oxopalmitoyl-CoA <=> Tetradecanoyl-CoA + Acetyl-CoA. Tetradecanoyl-CoA + Acetyl-CoA <=> CoA + 3-Oxopalmitoyl-CoA (R03991, EC 2.3.1.16). Catalysed by acetyl-CoA acyltransferase: BP422_20305.
5) Tetradecanoyl-CoA => trans-Tetradec-2-enoyl-CoA. Reaction R03990. No gene is listed for this step.
6) trans-Tetradec-2-enoyl-CoA <=> (S)-3-Hydroxytetradecanoyl-CoA. (S)-3-Hydroxytetradecanoyl-CoA <=> trans-Tetradec-2-enoyl-CoA + H2O (R04740, EC 4.2.1.17). Catalysed by enoyl-CoA hydratase: BP422_20775; enoyl-CoA hydratase: BP422_03515.
7) (S)-3-Hydroxytetradecanoyl-CoA <=> 3-Oxotetradecanoyl-CoA. (S)-3-Hydroxytetradecanoyl-CoA + NAD+ <=> 3-Oxotetradecanoyl-CoA + NADH (R04739, EC 1.1.1.35). Catalysed by 3-hydroxyacyl-CoA dehydrogenase: BP422_20310.
8) 3-Oxotetradecanoyl-CoA <=> Lauroyl-CoA + Acetyl-CoA. Lauroyl-CoA + Acetyl-CoA <=> CoA + 3-Oxotetradecanoyl-CoA (R03858, EC 2.3.1.16). Catalysed by acetyl-CoA acyltransferase: BP422_20305.
9) Lauroyl-CoA => 2-trans-Dodecenoyl-CoA. Reaction R03857. No gene is listed for this step.
10) 2-trans-Dodecenoyl-CoA <=> (S)-3-Hydroxydodecanoyl-CoA. (S)-3-Hydroxydodecanoyl-CoA <=> 2-trans-Dodecenoyl-CoA + H2O (R04170, EC 4.2.1.17). Catalysed by enoyl-CoA hydratase: BP422_20775; enoyl-CoA hydratase: BP422_03515.
11) (S)-3-Hydroxydodecanoyl-CoA <=> 3-Oxododecanoyl-CoA. (S)-3-Hydroxydodecanoyl-CoA + NAD+ <=> 3-Oxododecanoyl-CoA + NADH + H+ (R04741, EC 1.1.1.35). Catalysed by 3-hydroxyacyl-CoA dehydrogenase: BP422_20310.
12) 3-Oxododecanoyl-CoA <=> Decanoyl-CoA + Acetyl-CoA. Decanoyl-CoA + Acetyl-CoA <=> CoA + 3-Oxododecanoyl-CoA (R04742, EC 2.3.1.16). Catalysed by acetyl-CoA acyltransferase: BP422_20305.
13) Decanoyl-CoA => trans-Dec-2-enoyl-CoA. Reaction R04754. No gene is listed for this step.
14) trans-Dec-2-enoyl-CoA <=> (S)-Hydroxydecanoyl-CoA. (S)-Hydroxydecanoyl-CoA <=> trans-Dec-2-enoyl-CoA + H2O (R04744, EC 4.2.1.17). Catalysed by enoyl-CoA hydratase: BP422_20775; enoyl-CoA hydratase: BP422_03515.
15) (S)-Hydroxydecanoyl-CoA <=> 3-Oxodecanoyl-CoA. (S)-Hydroxydecanoyl-CoA + NAD+ <=> 3-Oxodecanoyl-CoA + NADH + H+ (R04743, EC 1.1.1.35). Catalysed by 3-hydroxyacyl-CoA dehydrogenase: BP422_20310.
16) 3-Oxodecanoyl-CoA <=> Octanoyl-CoA + Acetyl-CoA. Octanoyl-CoA + Acetyl-CoA <=> CoA + 3-Oxodecanoyl-CoA (R03778, EC 2.3.1.16). Catalysed by acetyl-CoA acyltransferase: BP422_20305.
17) Octanoyl-CoA => trans-Oct-2-enoyl-CoA. Reaction R03777. No gene is listed for this step.
18) trans-Oct-2-enoyl-CoA <=> (S)-3-Hydroxyoctanoyl-CoA. (S)-3-Hydroxyoctanoyl-CoA <=> trans-Oct-2-enoyl-CoA + H2O (R04746, EC 4.2.1.17). Catalysed by enoyl-CoA hydratase: BP422_20775; enoyl-CoA hydratase: BP422_03515.
19) (S)-3-Hydroxyoctanoyl-CoA <=> 3-Oxooctanoyl-CoA. (S)-3-Hydroxyoctanoyl-CoA + NAD+ <=> 3-Oxooctanoyl-CoA + NADH + H+ (R04745, EC 1.1.1.35). Catalysed by 3-hydroxyacyl-CoA dehydrogenase: BP422_20310.
20) 3-Oxooctanoyl-CoA <=> Hexanoyl-CoA + Acetyl-CoA. Hexanoyl-CoA + Acetyl-CoA <=> CoA + 3-Oxooctanoyl-CoA (R04747, EC 2.3.1.16). Catalysed by acetyl-CoA acyltransferase: BP422_20305.
21) Hexanoyl-CoA => trans-Hex-2-enoyl-CoA. Hexanoyl-CoA + FAD <=> trans-Hex-2-enoyl-CoA + FADH2 (R04751, EC 1.3.8.1). Catalysed by butyryl-CoA dehydrogenase: BP422_23155.
22) trans-Hex-2-enoyl-CoA <=> (S)-Hydroxyhexanoyl-CoA. (S)-Hydroxyhexanoyl-CoA <=> trans-Hex-2-enoyl-CoA + H2O (R04749, EC 4.2.1.17). Catalysed by enoyl-CoA hydratase: BP422_20775.
23) (S)-Hydroxyhexanoyl-CoA <=> 3-Oxohexanoyl-CoA. (S)-Hydroxyhexanoyl-CoA + NAD+ <=> 3-Oxohexanoyl-CoA + NADH + H+ (R04748, EC 1.1.1.35). Catalysed by 3-hydroxyacyl-CoA dehydrogenase: BP422_20310.
24) 3-Oxohexanoyl-CoA <=> Butanoyl-CoA + Acetyl-CoA. Acetyl-CoA + Butanoyl-CoA <=> CoA + 3-Oxohexanoyl-CoA (R01177, EC 2.3.1.16, 2.3.1.9). Catalysed by acetyl-CoA C-acetyltransferase: BP422_03495, BP422_06220, BP422_20755, BP422_22960, BP422_23170; acetyl-CoA acyltransferase: BP422_20305.
25) Butanoyl-CoA <=> Crotonoyl-CoA. Butanoyl-CoA + FAD <=> FADH2 + Crotonoyl-CoA (R01175, EC 1.3.8.1). Catalysed by butyryl-CoA dehydrogenase: BP422_23155.
26) Crotonoyl-CoA <=> (S)-3-Hydroxybutanoyl-CoA. (S)-3-Hydroxybutanoyl-CoA <=> Crotonoyl-CoA + H2O (R03026, EC 4.2.1.17). Catalysed by enoyl-CoA hydratase: BP422_20775; enoyl-CoA hydratase: BP422_03515.
27) (S)-3-Hydroxybutanoyl-CoA <=> Acetoacetyl-CoA. (S)-3-Hydroxybutanoyl-CoA + NAD+ <=> Acetoacetyl-CoA + NADH + H+ (R01975, EC 1.1.1.35). Catalysed by 3-hydroxyacyl-CoA dehydrogenase: BP422_20310.
28) Acetoacetyl-CoA <=> Acetyl-CoA. 2 Acetyl-CoA <=> CoA + Acetoacetyl-CoA (R00238, EC 2.3.1.16, 2.3.1.9). Catalysed by acetyl-CoA C-acetyltransferase: BP422_03495, BP422_06220, BP422_20755, BP422_22960, BP422_23170; acetyl-CoA acyltransferase: BP422_20305.

## Further reactions
- Acetoacetyl-[acp] => (3R)-3-Hydroxybutanoyl-[acyl-carrier protein]. (3R)-3-Hydroxybutanoyl-[acyl-carrier protein] + NADP+ <=> Acetoacetyl-[acp] + NADPH + H+ (R04533, EC 1.1.1.100). Catalysed by 3-oxoacyl-[acyl-carrier protein] reductase: BP422_07850, BP422_10395, BP422_12420, BP422_13480, BP422_15030, fabG (BP422_23810).
- But-2-enoyl-[acyl-carrier protein] => Butyryl-[acp]. Butyryl-[acp] + NAD+ <=> But-2-enoyl-[acyl-carrier protein] + NADH + H+ (R04429, EC 1.3.1.9). Catalysed by enoyl-[acyl-carrier protein] reductase I: BP422_15850.
- But-2-enoyl-[acyl-carrier protein] => Butyryl-[acp]. Butyryl-[acp] + NADP+ <=> But-2-enoyl-[acyl-carrier protein] + NADPH + H+ (R04430, EC 1.3.1.10, 1.3.1.104). Catalysed by enoyl-[acyl-carrier protein] reductase I: BP422_15850; enoyl-[acyl-carrier protein] reductase III: BP422_00280.
- Butyryl-[acp] + Malonyl-[acyl-carrier protein] => 3-Oxohexanoyl-[acp]. Butyryl-[acp] + Malonyl-[acyl-carrier protein] <=> 3-Oxohexanoyl-[acp] + CO2 + Acyl-carrier protein (R04952, EC 2.3.1.179). Catalysed by 3-oxoacyl-[acyl-carrier-protein] synthase II: BP422_13470, BP422_17530.
- 3-Oxohexanoyl-[acp] => (3R)-3-Hydroxyhexanoyl-[acyl-carrier protein]. (3R)-3-Hydroxyhexanoyl-[acyl-carrier protein] + NADP+ <=> 3-Oxohexanoyl-[acp] + NADPH + H+ (R04953, EC 1.1.1.100). Catalysed by 3-oxoacyl-[acyl-carrier protein] reductase: BP422_07850, BP422_10395, BP422_12420, BP422_13480, BP422_15030, fabG.
- trans-Hex-2-enoyl-[acp] => Hexanoyl-[acp]. Hexanoyl-[acp] + NAD+ <=> trans-Hex-2-enoyl-[acp] + NADH + H+ (R04955, EC 1.3.1.9). Catalysed by enoyl-[acyl-carrier protein] reductase I: BP422_15850.
- trans-Hex-2-enoyl-[acp] => Hexanoyl-[acp]. Hexanoyl-[acp] + NADP+ <=> trans-Hex-2-enoyl-[acp] + NADPH + H+ (R04956, EC 1.3.1.10, 1.3.1.104). Catalysed by enoyl-[acyl-carrier protein] reductase I: BP422_15850; enoyl-[acyl-carrier protein] reductase III: BP422_00280.
- Hexanoyl-[acp] + Malonyl-[acyl-carrier protein] => 3-Oxooctanoyl-[acp]. Hexanoyl-[acp] + Malonyl-[acyl-carrier protein] <=> 3-Oxooctanoyl-[acp] + CO2 + Acyl-carrier protein (R04957, EC 2.3.1.179). Catalysed by 3-oxoacyl-[acyl-carrier-protein] synthase II: BP422_13470, BP422_17530.
- 3-Oxooctanoyl-[acp] => (3R)-3-Hydroxyoctanoyl-[acyl-carrier protein]. (3R)-3-Hydroxyoctanoyl-[acyl-carrier protein] + NADP+ <=> 3-Oxooctanoyl-[acp] + NADPH + H+ (R04536, EC 1.1.1.100). Catalysed by 3-oxoacyl-[acyl-carrier protein] reductase: BP422_07850, BP422_10395, BP422_12420, BP422_13480, BP422_15030, fabG.
- trans-Oct-2-enoyl-[acp] => Octanoyl-[acp]. Octanoyl-[acp] + NAD+ <=> trans-Oct-2-enoyl-[acp] + NADH + H+ (R04958, EC 1.3.1.9). Catalysed by enoyl-[acyl-carrier protein] reductase I: BP422_15850.
- trans-Oct-2-enoyl-[acp] => Octanoyl-[acp]. Octanoyl-[acp] + NADP+ <=> trans-Oct-2-enoyl-[acp] + NADPH + H+ (R04959, EC 1.3.1.10, 1.3.1.104). Catalysed by enoyl-[acyl-carrier protein] reductase I: BP422_15850; enoyl-[acyl-carrier protein] reductase III: BP422_00280.
- Octanoyl-[acp] + Malonyl-[acyl-carrier protein] => 3-Oxodecanoyl-[acp]. Octanoyl-[acp] + Malonyl-[acyl-carrier protein] <=> 3-Oxodecanoyl-[acp] + CO2 + Acyl-carrier protein (R04960, EC 2.3.1.179). Catalysed by 3-oxoacyl-[acyl-carrier-protein] synthase II: BP422_13470, BP422_17530.
- 3-Oxodecanoyl-[acp] => (3R)-3-Hydroxydecanoyl-[acyl-carrier protein]. (3R)-3-Hydroxydecanoyl-[acyl-carrier protein] + NADP+ <=> 3-Oxodecanoyl-[acp] + NADPH (R04534, EC 1.1.1.100). Catalysed by 3-oxoacyl-[acyl-carrier protein] reductase: BP422_07850, BP422_10395, BP422_12420, BP422_13480, BP422_15030, fabG.
- trans-Dec-2-enoyl-[acp] => Decanoyl-[acp]. Decanoyl-[acp] + NAD+ <=> trans-Dec-2-enoyl-[acp] + NADH + H+ (R04961, EC 1.3.1.9). Catalysed by enoyl-[acyl-carrier protein] reductase I: BP422_15850.
- trans-Dec-2-enoyl-[acp] => Decanoyl-[acp]. Decanoyl-[acp] + NADP+ <=> trans-Dec-2-enoyl-[acp] + NADPH + H+ (R04962, EC 1.3.1.10, 1.3.1.104). Catalysed by enoyl-[acyl-carrier protein] reductase I: BP422_15850; enoyl-[acyl-carrier protein] reductase III: BP422_00280.
- Decanoyl-[acp] + Malonyl-[acyl-carrier protein] => 3-Oxododecanoyl-[acp]. Decanoyl-[acp] + Malonyl-[acyl-carrier protein] <=> 3-Oxododecanoyl-[acp] + CO2 + Acyl-carrier protein (R04963, EC 2.3.1.179). Catalysed by 3-oxoacyl-[acyl-carrier-protein] synthase II: BP422_13470, BP422_17530.
- 3-Oxododecanoyl-[acp] => (3R)-3-Hydroxydodecanoyl-[acyl-carrier protein]. (3R)-3-Hydroxydodecanoyl-[acyl-carrier protein] + NADP+ <=> 3-Oxododecanoyl-[acp] + NADPH + H+ (R04964, EC 1.1.1.100). Catalysed by 3-oxoacyl-[acyl-carrier protein] reductase: BP422_07850, BP422_10395, BP422_12420, BP422_13480, BP422_15030, fabG.
- trans-Dodec-2-enoyl-[acp] => Dodecanoyl-[acyl-carrier protein]. Dodecanoyl-[acyl-carrier protein] + NAD+ <=> trans-Dodec-2-enoyl-[acp] + NADH + H+ (R04724, EC 1.3.1.9). Catalysed by enoyl-[acyl-carrier protein] reductase I: BP422_15850.
- trans-Dodec-2-enoyl-[acp] => Dodecanoyl-[acyl-carrier protein]. Dodecanoyl-[acyl-carrier protein] + NADP+ <=> trans-Dodec-2-enoyl-[acp] + NADPH + H+ (R04725, EC 1.3.1.10, 1.3.1.104). Catalysed by enoyl-[acyl-carrier protein] reductase I: BP422_15850; enoyl-[acyl-carrier protein] reductase III: BP422_00280.
- Dodecanoyl-[acyl-carrier protein] + Malonyl-[acyl-carrier protein] => 3-Oxotetradecanoyl-[acp]. Dodecanoyl-[acyl-carrier protein] + Malonyl-[acyl-carrier protein] <=> 3-Oxotetradecanoyl-[acp] + CO2 + Acyl-carrier protein (R04726, EC 2.3.1.179). Catalysed by 3-oxoacyl-[acyl-carrier-protein] synthase II: BP422_13470, BP422_17530.
- 3-Oxotetradecanoyl-[acp] => (3R)-3-Hydroxytetradecanoyl-[acyl-carrier protein]. (3R)-3-Hydroxytetradecanoyl-[acyl-carrier protein] + NADP+ <=> 3-Oxotetradecanoyl-[acp] + NADPH + H+ (R04566, EC 1.1.1.100). Catalysed by 3-oxoacyl-[acyl-carrier protein] reductase: BP422_07850, BP422_10395, BP422_12420, BP422_13480, BP422_15030, fabG.
- trans-Tetradec-2-enoyl-[acp] => Tetradecanoyl-[acp]. Tetradecanoyl-[acp] + NAD+ <=> trans-Tetradec-2-enoyl-[acp] + NADH + H+ (R04966, EC 1.3.1.9). Catalysed by enoyl-[acyl-carrier protein] reductase I: BP422_15850.
- trans-Tetradec-2-enoyl-[acp] => Tetradecanoyl-[acp]. Tetradecanoyl-[acp] + NADP+ <=> trans-Tetradec-2-enoyl-[acp] + NADPH + H+ (R04967, EC 1.3.1.10, 1.3.1.104). Catalysed by enoyl-[acyl-carrier protein] reductase I: BP422_15850; enoyl-[acyl-carrier protein] reductase III: BP422_00280.
- Tetradecanoyl-[acp] + Malonyl-[acyl-carrier protein] => 3-Oxohexadecanoyl-[acp]. Tetradecanoyl-[acp] + Malonyl-[acyl-carrier protein] <=> 3-Oxohexadecanoyl-[acp] + CO2 + Acyl-carrier protein (R04968, EC 2.3.1.179). Catalysed by 3-oxoacyl-[acyl-carrier-protein] synthase II: BP422_13470, BP422_17530.
- 3-Oxohexadecanoyl-[acp] => (3R)-3-Hydroxypalmitoyl-[acyl-carrier protein]. (3R)-3-Hydroxypalmitoyl-[acyl-carrier protein] + NADP+ <=> 3-Oxohexadecanoyl-[acp] + NADPH + H+ (R04543, EC 1.1.1.100). Catalysed by 3-oxoacyl-[acyl-carrier protein] reductase: BP422_07850, BP422_10395, BP422_12420, BP422_13480, BP422_15030, fabG.
- trans-Hexadec-2-enoyl-[acp] => Hexadecanoyl-[acp]. Hexadecanoyl-[acp] + NAD+ <=> trans-Hexadec-2-enoyl-[acp] + NADH + H+ (R04969, EC 1.3.1.9). Catalysed by enoyl-[acyl-carrier protein] reductase I: BP422_15850.
- trans-Hexadec-2-enoyl-[acp] => Hexadecanoyl-[acp]. Hexadecanoyl-[acp] + NADP+ <=> trans-Hexadec-2-enoyl-[acp] + NADPH + H+ (R04970, EC 1.3.1.10, 1.3.1.104). Catalysed by enoyl-[acyl-carrier protein] reductase I: BP422_15850; enoyl-[acyl-carrier protein] reductase III: BP422_00280.
- Hexadecanoic acid => Palmitoyl-CoA. ATP + Hexadecanoic acid + CoA <=> AMP + Palmitoyl-CoA + Diphosphate (R01280, EC 6.2.1.3). Catalysed by long-chain-fatty-acid---CoA ligase: BP422_03505, BP422_10740.
- Hexadecanoyl-[acp] => 3-Oxostearoyl-[acp]. Hexadecanoyl-[acp] + Malonyl-[acyl-carrier protein] <=> 3-Oxostearoyl-[acp] + Acyl-carrier protein + CO2 (R07762, EC 2.3.1.179). Catalysed by 3-oxoacyl-[acyl-carrier-protein] synthase II: BP422_13470, BP422_17530.
- 3-Oxostearoyl-[acp] => (3R)-3-Hydroxyoctadecanoyl-[acyl-carrier protein]. 3-Oxostearoyl-[acp] + NADPH + H+ <=> (3R)-3-Hydroxyoctadecanoyl-[acyl-carrier protein] + NADP+ (R07763, EC 1.1.1.100). Catalysed by 3-oxoacyl-[acyl-carrier protein] reductase: BP422_07850, BP422_10395, BP422_12420, BP422_13480, BP422_15030, fabG.
- (2E)-Octadecenoyl-[acp] => Octadecanoyl-[acyl-carrier protein]. (2E)-Octadecenoyl-[acp] + NADH + H+ <=> Octadecanoyl-[acyl-carrier protein] + NAD+ (R07765, EC 1.3.1.9). Catalysed by enoyl-[acyl-carrier protein] reductase I: BP422_15850.

## Modules complete in this genome
- beta-Oxidation, acyl-CoA synthesis (M00086)
- Fatty acid biosynthesis, initiation (M00082)

## Related pathways
- Citrate cycle (TCA cycle)
